Saccharomyces_cerevisiae_(baker's_yeast)_SEED_model (yw595/SEED): Alanine, aspartate and glutamate metabolism
Organism: Saccharomyces cerevisiae
19 reactions and 21 genes.
The model file names no subsystems; reactions are grouped by the subsystem or pathway that their identifiers have in BiGG, VMH, KEGG or MetaCyc, so a group may be only a fragment of its pathway.

reaction | equation | compartment | EC | gene rule | PMID
L-1-Pyrroline-5-carboxylate:NAD+ oxidoreductase | 2 H2O + NAD + 1-Pyrroline-5-carboxylate <-> NADH + L-Glutamate + H+ | cytosol | 1.5.1.12 | unknown gene | -
L-Aspartate:2-oxoglutarate aminotransferase | 2-Oxoglutarate + L-Aspartate <-> L-Glutamate + Oxaloacetate | cytosol | 2.6.1.1 | AAT1 [YKL106W] | -
L-Aspartate:2-oxoglutarate aminotransferase | 2-Oxoglutarate + L-Aspartate <-> L-Glutamate + Oxaloacetate | cytosol | 2.6.1.1 | AAT1 [YKL106W] | -
L-Glutamate 1-carboxy-lyase | L-Glutamate + H+ -> CO2 + GABA | cytosol | 4.1.1.19 | GAD1 [YMR250W] | -
4-Aminobutanoate:2-oxoglutarate aminotransferase | 2-Oxoglutarate + GABA <-> L-Glutamate + 4-Oxobutanoate | cytosol | 2.6.1.19 | UGA1 [YGR019W] | -
L-Glutamate:NADP+ oxidoreductase (deaminating) | H2O + NADP + L-Glutamate <-> NADPH + NH3 + 2-Oxoglutarate + H+ | cytosol | 1.4.1.4 | (GDH1 [YOR375C]) or (GDH3 [YAL062W]) | -
L-Glutamate:NAD+ oxidoreductase (deaminating) | H2O + NAD + L-Glutamate <-> NADH + NH3 + 2-Oxoglutarate + H+ | cytosol | 1.4.1.2 | GDH2 [YDL215C] | -
L-glutamate:NAD+ oxidoreductase (transaminating) | NAD + 2 L-Glutamate <-> NADH + 2-Oxoglutarate + L-Glutamine + H+ | cytosol | 1.4.1.14 | GLT1 [YDL171C] | -
L-Alanine:2-oxoglutarate aminotransferase | 2-Oxoglutarate + L-Alanine <-> Pyruvate + L-Glutamate | cytosol | 2.6.1.2 | ALT2 [YDR111C] | -
L-Alanine:glyoxylate aminotransferase | L-Alanine + Glyoxalate <-> Pyruvate + Glycine | cytosol | 2.6.1.44 | AGX1 [YFL030W] | -
L-Alanine:2-oxoglutarate aminotransferase | 2-Oxoglutarate + L-Alanine <-> Pyruvate + L-Glutamate | cytosol | 2.6.1.2 | ALT2 [YDR111C] | -
L-Glutamine:D-fructose-6-phosphate aminotransferase (hexose | L-Glutamine + D-fructose-6-phosphate <-> L-Glutamate + D-Glucosamine phosphate | cytosol | 2.6.1.16 | GFA1 [YKL104C] | -
L-Glutamate:ammonia ligase (ADP-forming) | ATP + NH3 + L-Glutamate -> ADP + Phosphate + L-Glutamine + H+ | cytosol | 6.3.1.2 | GLN1 [YPR035W] | -
L-aspartate:L-glutamine amido-ligase (AMP-forming) | H2O + ATP + L-Aspartate + L-Glutamine -> PPi + AMP + L-Glutamate + L-Asparagine | cytosol | 6.3.5.4 | (ASN1 [YPR145W]) or (ASN2 [YGR124W]) | -
L-Asparagine amidohydrolase | H2O + L-Asparagine -> NH3 + L-Aspartate | cytosol | 3.5.1.38 | (ASP1 [YDR321W]) or (ASP3-1 [YLR155C]) or (ASP3-2 [YLR157C]) or (ASP3-3 [YLR158C]) or (ASP3-4 [YLR160C]) | -
L-Citrulline:L-aspartate ligase (AMP-forming) | ATP + L-Aspartate + Citrulline <-> PPi + AMP + L-Argininosuccinate | cytosol | 6.3.4.5 | ARG1 [YOL058W] | -
N-(L-Argininosuccinate) arginie-lyase | L-Argininosuccinate <-> L-Arginine + Fumarate | cytosol | 4.3.2.1 | ARG4 [YHR018C] | -
L-Glutamine amidohydrolase | H2O + L-Glutamine -> NH3 + L-Glutamate | cytosol | 3.5.1.38 | unknown gene | -
Succinate-semialdehyde:NADP+ oxidoreductase | H2O + NADP + 4-Oxobutanoate <-> NADPH + Succinate + 2 H+ | cytosol | 1.2.1.16, 1.2.1.79 | UGA2 [YBR006W] | -